A KEGG organism pathway
Organism: Mannheimia varigena USDA-ARS-USMARC-1296 (Prokaryotes > Bacteria > other Gammaproteobacteria > Mannheimia) (part 6 of 6)
Derived from the reference map by orthology, which does not show that the pathway is active here.

Further reactions:
  Trimethylamine <=> Trimethylamine N-oxide. Trimethylamine + 2 Ferricytochrome c + H2O <=> Trimethylamine N-oxide + 2 Ferrocytochrome c + 2 H+ (R02560, EC 1.7.2.3). Catalysed by trimethylamine-N-oxide reductase (cytochrome c): X808_2350; trimethylamine-N-oxide reductase (cytochrome c): X808_10630, X808_10710.
  Molybdoenzyme molybdenum cofactor <=> Guanylyl molybdenum cofactor. Molybdoenzyme molybdenum cofactor + GTP <=> Guanylyl molybdenum cofactor + Diphosphate (R11581, EC 2.7.7.77). Catalysed by molybdopterin-guanine dinucleotide biosynthesis protein: X808_2720.
  Propanoate <=> Propanoyl phosphate. ATP + Propanoate <=> ADP + Propanoyl phosphate (R01353, EC 2.7.2.1). Catalysed by acetate kinase: X808_10430.
  D-Tagatose 6-phosphate <=> D-Tagatose 1,6-bisphosphate. D-Tagatose 6-phosphate + ATP <=> D-Tagatose 1,6-bisphosphate + ADP (R03236, EC 2.7.1.11). Catalysed by 6-phosphofructokinase 1: X808_7060.
  D-Tagatose 6-phosphate <=> D-Tagatose 1,6-bisphosphate. CTP + D-Tagatose 6-phosphate <=> CDP + D-Tagatose 1,6-bisphosphate (R03237, EC 2.7.1.11). Catalysed by 6-phosphofructokinase 1: X808_7060.
  D-Tagatose 6-phosphate <=> D-Tagatose 1,6-bisphosphate. UTP + D-Tagatose 6-phosphate <=> UDP + D-Tagatose 1,6-bisphosphate (R03238, EC 2.7.1.11). Catalysed by 6-phosphofructokinase 1: X808_7060.
  D-Tagatose 6-phosphate <=> D-Tagatose 1,6-bisphosphate. ITP + D-Tagatose 6-phosphate <=> IDP + D-Tagatose 1,6-bisphosphate (R03239, EC 2.7.1.11). Catalysed by 6-phosphofructokinase 1: X808_7060.
  myo-Inositol 4-phosphate <=> myo-Inositol. myo-Inositol 4-phosphate + H2O <=> myo-Inositol + Orthophosphate (R01186, EC 3.1.3.25). Catalysed by myo-inositol-1(or 4)-monophosphatase: X808_16260.
  Glycerone <=> Glycerone phosphate. Phosphoenolpyruvate + Glycerone <=> Pyruvate + Glycerone phosphate (R01012, EC 2.7.1.121). Catalysed by phosphoenolpyruvate---glycerone phosphotransferase subunit DhaK: X808_5680; phosphoenolpyruvate---glycerone phosphotransferase subunit DhaL: X808_5670; phosphoenolpyruvate---glycerone phosphotransferase subunit DhaM: X808_5660.
  3,4-Dihydroxymandelaldehyde <=> 3,4-Dihydroxyphenylethyleneglycol. 3,4-Dihydroxyphenylethyleneglycol + NAD+ <=> 3,4-Dihydroxymandelaldehyde + NADH + H+ (R04880, EC 1.1.1.1). Catalysed by S-(hydroxymethyl)glutathione dehydrogenase / alcohol dehydrogenase: X808_18620; acetaldehyde dehydrogenase / alcohol dehydrogenase: X808_15080.
  3'-Phosphoadenylyl sulfate <=> Adenylyl sulfate. 3'-Phosphoadenylyl sulfate + H2O <=> Adenylyl sulfate + Orthophosphate (R00508, EC 3.1.3.7). Catalysed by 3'(2'), 5'-bisphosphate nucleotidase: X808_17730.
  D-Galactose <=> D-Tagatose (R13545, EC 5.3.1.4). Catalysed by L-arabinose isomerase: X808_21000.
  Lactose <=> alpha-D-Glucose + D-Galactose. Lactose + H2O <=> alpha-D-Glucose + D-Galactose (R01678, EC 3.2.1.23). Catalysed by beta-galactosidase: X808_18690.
  Raffinose <=> Melibiose. Raffinose + H2O <=> Melibiose + D-Fructose (R02410, EC 3.2.1.26). Catalysed by beta-fructofuranosidase: X808_2860.
  Stachyose <=> D-Gal alpha 1->6D-Gal alpha 1->6D-Glucose. Stachyose + H2O <=> D-Gal alpha 1->6D-Gal alpha 1->6D-Glucose + D-Fructose (R03635, EC 3.2.1.26). Catalysed by beta-fructofuranosidase: X808_2860.
  sn-Glycerol 3-phosphate <=> Glycerone phosphate. sn-Glycerol 3-phosphate + NAD+ <=> Glycerone phosphate + NADH + H+ (R00842, EC 1.1.1.94). Catalysed by glycerol-3-phosphate dehydrogenase (NAD(P)+): X808_18050.
  sn-Glycerol 3-phosphate <=> Glycerone phosphate. sn-Glycerol 3-phosphate + NADP+ <=> Glycerone phosphate + NADPH + H+ (R00844, EC 1.1.1.94). Catalysed by glycerol-3-phosphate dehydrogenase (NAD(P)+): X808_18050.
  sn-Glycerol 3-phosphate <=> Glycerol. ATP + Glycerol <=> ADP + sn-Glycerol 3-phosphate (R00847, EC 2.7.1.30). Catalysed by glycerol kinase: X808_1370.
  sn-Glycerol 3-phosphate <=> Glycerone phosphate. sn-Glycerol 3-phosphate + FAD <=> Glycerone phosphate + FADH2 (R00848, EC 1.1.5.3). Catalysed by glycerol-3-phosphate dehydrogenase: X808_960.
  sn-Glycerol 3-phosphate <=> 1-Acyl-sn-glycerol 3-phosphate. Acyl phosphate + sn-Glycerol 3-phosphate <=> 1-Acyl-sn-glycerol 3-phosphate + Orthophosphate (R12241, EC 2.3.1.275). Catalysed by acyl phosphate:glycerol-3-phosphate acyltransferase: X808_14880.
  1,2-Diacyl-sn-glycerol <=> Phosphatidate. ATP + 1,2-Diacyl-sn-glycerol <=> ADP + Phosphatidate (R02240, EC 2.7.1.107). Catalysed by diacylglycerol kinase (ATP): X808_10040.
  N-Acetyl-D-glucosamine 6-phosphate <=> D-Glucosamine 6-phosphate. N-Acetyl-D-glucosamine 6-phosphate + H2O <=> D-Glucosamine 6-phosphate + Acetate (R02059, EC 3.5.1.25). Catalysed by N-acetylglucosamine-6-phosphate deacetylase: X808_3600.
  N-Acetyl-D-glucosamine 6-phosphate <=> N-Acetyl-D-mannosamine 6-phosphate (R02087, EC 5.1.3.9). Catalysed by N-acylglucosamine-6-phosphate 2-epimerase: X808_20950.
  N-Acetyl-D-glucosamine 6-phosphate <=> N-Acetylmuramic acid 6-phosphate. (R)-Lactate + N-Acetyl-D-glucosamine 6-phosphate <=> N-Acetylmuramic acid 6-phosphate + H2O (R08555, EC 4.2.1.126). Catalysed by N-acetylmuramic acid 6-phosphate etherase: X808_13580.
  Ethylene glycol <=> Glycolaldehyde. Ethylene glycol + NAD+ <=> Glycolaldehyde + NADH + H+ (R01781, EC 1.1.1.77). Catalysed by lactaldehyde reductase: X808_20800.
  CDP-diacylglycerol <=> Phosphatidylglycerophosphate. CDP-diacylglycerol + sn-Glycerol 3-phosphate <=> CMP + Phosphatidylglycerophosphate (R01801, EC 2.7.8.5). Catalysed by CDP-diacylglycerol---glycerol-3-phosphate 3-phosphatidyltransferase: X808_7200.
  Phosphatidylglycerophosphate <=> Phosphatidylglycerol. Phosphatidylglycerophosphate + H2O <=> Phosphatidylglycerol + Orthophosphate (R02029, EC 3.1.3.27). Catalysed by phosphatidylglycerophosphatase A: X808_6070; phosphatidylglycerophosphatase B: X808_13200.
  Cardiolipin <=> Phosphatidylglycerol. 2 Phosphatidylglycerol <=> Cardiolipin + Glycerol (R07390, EC 2.7.8.-). Catalysed by cardiolipin synthase A/B: X808_11810.
  D-Glucose 6-phosphate <=> D-Fructose 6-phosphate (R00771, EC 5.3.1.9). Catalysed by glucose-6-phosphate isomerase: X808_15710.
  Lactosylceramide <=> Glucosylceramide. Lactosylceramide + H2O <=> Glucosylceramide + D-Galactose (R03355, EC 3.2.1.23). Catalysed by beta-galactosidase: X808_18690.
  Cys-Gly <=> Glycine + L-Cysteine. Cys-Gly + H2O <=> L-Cysteine + Glycine (R00899, EC 3.4.11.1, 3.4.11.2, 3.4.11.23, 3.4.13.-). Catalysed by leucyl aminopeptidase: X808_15280; aminopeptidase N: X808_4210; dipeptidase D: X808_5480; PepB aminopeptidase: X808_13920.
  Glutathione <=> R-S-Glutathione. RX + Glutathione <=> Halide + R-S-Glutathione (R03522, EC 2.5.1.18). Catalysed by glutathione S-transferase: X808_20400, X808_20600, X808_5040.
  R-S-Cysteinylglycine <=> S-Substituted L-cysteine. R-S-Cysteinylglycine + H2O <=> S-Substituted L-cysteine + Glycine (R04951, EC 3.4.11.1, 3.4.11.2, 3.4.11.23, 3.4.13.-). Catalysed by leucyl aminopeptidase: X808_15280; aminopeptidase N: X808_4210; dipeptidase D: X808_5480; PepB aminopeptidase: X808_13920.
  Glutathione disulfide <=> Glutathione. 2 Glutathione + NADP+ <=> Glutathione disulfide + NADPH + H+ (R00115, EC 1.8.1.7). Catalysed by glutathione reductase (NADPH): X808_6270.
  Tetrathionate <=> Thiosulfate. Tetrathionate + 2 e- <=> 2 Thiosulfate (R10150). Catalysed by tetrathionate reductase subunit A: X808_9490; tetrathionate reductase subunit B: X808_9510; tetrathionate reductase subunit C: X808_9500.
  L-Fucose <=> L-Fuculose (R03163, EC 5.3.1.25, 5.3.1.3). Catalysed by L-fucose/D-arabinose isomerase: X808_20750.
  L-Fuculose <=> L-Fuculose 1-phosphate. ATP + L-Fuculose <=> ADP + L-Fuculose 1-phosphate (R03241, EC 2.7.1.51). Catalysed by L-fuculokinase: X808_20760.
  L-Fuculose 1-phosphate <=> Glycerone phosphate. L-Fuculose 1-phosphate <=> Glycerone phosphate + (S)-Lactaldehyde (R02262, EC 4.1.2.17). Catalysed by L-fuculose-phosphate aldolase: X808_20780.
  4-Hydroxy-2-oxoglutarate <=> Glyoxylate. 4-Hydroxy-2-oxoglutarate <=> Pyruvate + Glyoxylate (R00470, EC 4.1.3.42). Catalysed by 2-dehydro-3-deoxyphosphogluconate aldolase / (4S)-4-hydroxy-2-oxoglutarate aldolase: X808_19890, X808_350.
  L-Asparagine <=> L-Aspartate. ATP + L-Aspartate + Ammonia <=> AMP + Diphosphate + L-Asparagine (R00483, EC 6.3.1.1). Catalysed by aspartate--ammonia ligase: X808_130.
  L-Asparagine <=> L-Aspartate. L-Asparagine + H2O <=> L-Aspartate + Ammonia (R00485, EC 3.5.1.1). Catalysed by L-asparaginase: X808_10120, X808_20680.
  ITP <=> IMP. ITP + H2O <=> IMP + Diphosphate (R00720, EC 3.6.1.66). Catalysed by XTP/dITP diphosphohydrolase: X808_11920; nucleoside triphosphate diphosphatase: X808_10830.
  ITP <=> IDP. ATP + IDP <=> ADP + ITP (R00722, EC 2.7.4.6). Catalysed by nucleoside-diphosphate kinase: X808_7440.
  Ethanol <=> Acetaldehyde. Ethanol + NADP+ <=> Acetaldehyde + NADPH + H+ (R00746, EC 1.1.1.2). Catalysed by alcohol dehydrogenase (NADP+): X808_18600.
  Ethanol <=> Acetaldehyde. Ethanol + NAD+ <=> Acetaldehyde + NADH + H+ (R00754, EC 1.1.1.1). Catalysed by S-(hydroxymethyl)glutathione dehydrogenase / alcohol dehydrogenase: X808_18620; acetaldehyde dehydrogenase / alcohol dehydrogenase: X808_15080.
  D-Ribose <=> D-Ribose 5-phosphate. ATP + D-Ribose <=> ADP + D-Ribose 5-phosphate (R01051, EC 2.7.1.15). Catalysed by ribokinase: X808_15330, X808_3540.
  ADP-ribose <=> D-Ribose 5-phosphate. ADP-ribose + H2O <=> AMP + D-Ribose 5-phosphate (R01054, EC 3.6.1.13, 3.6.1.-). Catalysed by ADP-ribose diphosphatase: X808_2400; ADP compounds hydrolase: X808_17740.
  Butanal <=> Butanoyl-CoA. Butanal + CoA + NAD+ <=> Butanoyl-CoA + NADH + H+ (R01172, EC 1.2.1.10). Catalysed by acetaldehyde dehydrogenase / alcohol dehydrogenase: X808_15080.
  Acyl-[acyl-carrier protein] <=> trans-2,3-Dehydroacyl-[acyl-carrier protein]. Acyl-[acyl-carrier protein] + NADP+ <=> trans-2,3-Dehydroacyl-[acyl-carrier protein] + NADPH + H+ (R01404, EC 1.3.1.10). Catalysed by enoyl-[acyl-carrier protein] reductase I: X808_11630.
  D-Xylose <=> D-Xylulose (R01432, EC 5.3.1.5). Catalysed by xylose isomerase: X808_1450.
  Deoxycytidine <=> dCMP. dCMP + H2O <=> Deoxycytidine + Orthophosphate (R01664, EC 3.1.3.5, 3.1.3.-). Catalysed by 5'/3'-nucleotidase: X808_18290; pyrimidine 5'-nucleotidase: X808_16950; 5'-nucleotidase / UDP-sugar diphosphatase: X808_10030.
  Butanoic acid <=> Butanoyl-CoA. Butanoyl-CoA + Acetate <=> Butanoic acid + Acetyl-CoA (R01179, EC 2.8.3.8). Catalysed by acetate CoA/acetoacetate CoA-transferase alpha subunit: X808_7010; acetate CoA/acetoacetate CoA-transferase beta subunit: X808_7000.
  Pyridoxal <=> Pyridoxamine. Pyridoxamine + H2O + Oxygen <=> Pyridoxal + Ammonia + Hydrogen peroxide (R01710, EC 1.4.3.5). Catalysed by pyridoxamine 5'-phosphate oxidase: X808_20920.
  Pyridoxal <=> Pyridoxine. Pyridoxine + Oxygen <=> Pyridoxal + Hydrogen peroxide (R01711, EC 1.4.3.5). Catalysed by pyridoxamine 5'-phosphate oxidase: X808_20920.
  (R)-S-Lactoylglutathione <=> (R)-Lactate. (R)-S-Lactoylglutathione + H2O <=> Glutathione + (R)-Lactate (R01736, EC 3.1.2.6). Catalysed by hydroxyacylglutathione hydrolase: X808_17010, X808_8360.
  O-Acetyl-L-homoserine <=> L-Homoserine. Acetyl-CoA + L-Homoserine <=> CoA + O-Acetyl-L-homoserine (R01776, EC 2.3.1.31). Catalysed by homoserine O-acetyltransferase/O-succinyltransferase: X808_12340.
  O-Acetyl-L-homoserine <=> L-Homocysteine. O-Acetyl-L-homoserine + Thiosulfate + Thioredoxin + H+ <=> L-Homocysteine + Sulfite + Thioredoxin disulfide + Acetate (R02026). Catalysed by cystathionine gamma-synthase: X808_10460.
  D-Mannitol 1-phosphate <=> D-Fructose 6-phosphate. D-Mannitol 1-phosphate + NAD+ <=> D-Fructose 6-phosphate + NADH + H+ (R00758, EC 1.1.1.17). Catalysed by mannitol-1-phosphate 5-dehydrogenase: X808_790.
  Propane-1,2-diol <=> (S)-Lactaldehyde. Propane-1,2-diol + NAD+ <=> (S)-Lactaldehyde + NADH + H+ (R02257, EC 1.1.1.77). Catalysed by lactaldehyde reductase: X808_20800.
  (S)-Lactaldehyde <=> (S)-Lactate. (S)-Lactaldehyde + NAD+ + H2O <=> (S)-Lactate + NADH + H+ (R01446, EC 1.2.1.22). Catalysed by lactaldehyde dehydrogenase / glycolaldehyde dehydrogenase: X808_20820.
  Nicotinamide-beta-riboside <=> Nicotinamide. Nicotinamide-beta-riboside + Orthophosphate <=> Nicotinamide + alpha-D-Ribose 1-phosphate (R02294, EC 2.4.2.1). Catalysed by purine-nucleoside phosphorylase: X808_15450.
  Nicotinamide-beta-riboside <=> Nicotinamide D-ribonucleotide. Nicotinamide D-ribonucleotide + H2O <=> Nicotinamide-beta-riboside + Orthophosphate (R02323, EC 3.1.3.5). Catalysed by 5'/3'-nucleotidase: X808_18290; 5'-nucleotidase / UDP-sugar diphosphatase: X808_10030.
  Nicotinamide D-ribonucleotide <=> NAD+. NAD+ + H2O <=> AMP + Nicotinamide D-ribonucleotide (R00103, EC 3.6.1.22, 3.6.1.9). Catalysed by NAD+ diphosphatase: X808_4110; nucleoside triphosphate diphosphatase: X808_10830.
  Nicotinamide D-ribonucleotide <=> NAD+. ATP + Nicotinamide D-ribonucleotide <=> Diphosphate + NAD+ (R00137, EC 2.7.7.1). Catalysed by HTH-type transcriptional regulator, transcriptional repressor of NAD biosynthesis genes: X808_3260.
  Nicotinamide D-ribonucleotide <=> Nicotinamide. Nicotinamide D-ribonucleotide + Diphosphate <=> Nicotinamide + 5-Phospho-alpha-D-ribose 1-diphosphate (R01271, EC 2.4.2.12). Catalysed by nicotinamide phosphoribosyltransferase: X808_10450.
  Nicotinamide-beta-riboside <=> Nicotinamide D-ribonucleotide. ATP + Nicotinamide-beta-riboside <=> ADP + Nicotinamide D-ribonucleotide (R02324, EC 2.7.1.22). Catalysed by HTH-type transcriptional regulator, transcriptional repressor of NAD biosynthesis genes: X808_3260.
  L-Rhamnose <=> L-Rhamnulose (R02437, EC 5.3.1.14). Catalysed by L-rhamnose isomerase: X808_21050.
  L-Rhamnulose <=> L-Rhamnulose 1-phosphate. ATP + L-Rhamnulose <=> ADP + L-Rhamnulose 1-phosphate (R03014, EC 2.7.1.5). Catalysed by rhamnulokinase: X808_21060.
  L-Rhamnulose 1-phosphate <=> Glycerone phosphate. L-Rhamnulose 1-phosphate <=> Glycerone phosphate + (S)-Lactaldehyde (R02263, EC 4.1.2.19). Catalysed by rhamnulose-1-phosphate aldolase: X808_21040.
  Deoxycytidine <=> Deoxyuridine. Deoxycytidine + H2O <=> Deoxyuridine + Ammonia (R02485, EC 3.5.4.5). Catalysed by cytidine deaminase: X808_14860.
  Deoxyuridine <=> dUMP. ATP + Deoxyuridine <=> ADP + dUMP (R02099, EC 2.7.1.21). Catalysed by thymidine kinase: X808_10320.
  Deoxyuridine <=> dUMP. dUMP + H2O <=> Deoxyuridine + Orthophosphate (R02102, EC 3.1.3.5, 3.1.3.-). Catalysed by 5'/3'-nucleotidase: X808_18290; pyrimidine 5'-nucleotidase: X808_16950; 5'-nucleotidase / UDP-sugar diphosphatase: X808_10030.
  Deoxyuridine <=> Uracil. Deoxyuridine + Orthophosphate <=> Uracil + 2-Deoxy-D-ribose 1-phosphate (R02484, EC 2.4.2.3, 2.4.2.1). Catalysed by uridine phosphorylase: X808_160; purine-nucleoside phosphorylase: X808_15450.
  (R)-S-Lactoylglutathione <=> Methylglyoxal. (R)-S-Lactoylglutathione <=> Glutathione + Methylglyoxal (R02530, EC 4.4.1.5). Catalysed by lactoylglutathione lyase: X808_5790.
  Mannitol <=> D-Mannitol 1-phosphate. Protein N(pi)-phospho-L-histidine + Mannitol <=> Protein histidine + D-Mannitol 1-phosphate (R02704, EC 2.7.1.197). Catalysed by mannitol PTS system EIICBA or EIICB component: X808_780.
  beta-D-Fructose 6-phosphate <=> alpha-D-Glucose 6-phosphate. alpha-D-Glucose 6-phosphate <=> beta-D-Fructose 6-phosphate (R02740, EC 5.3.1.9). Catalysed by glucose-6-phosphate isomerase: X808_15710.
  2-Deoxy-D-ribose 5-phosphate <=> D-Glyceraldehyde 3-phosphate. 2-Deoxy-D-ribose 5-phosphate <=> D-Glyceraldehyde 3-phosphate + Acetaldehyde (R01066, EC 4.1.2.4). Catalysed by deoxyribose-phosphate aldolase: X808_15320, X808_15460.
  2-Deoxy-D-ribose 5-phosphate <=> Deoxyribose. 2-Deoxy-D-ribose 5-phosphate + ADP <=> Deoxyribose + ATP (R02750, EC 2.7.1.15). Catalysed by ribokinase: X808_15330, X808_3540.
  3-Oxoacyl-[acyl-carrier protein] <=> (3R)-3-Hydroxyacyl-[acyl-carrier protein]. (3R)-3-Hydroxyacyl-[acyl-carrier protein] + NADP+ <=> 3-Oxoacyl-[acyl-carrier protein] + NADPH + H+ (R02767, EC 1.1.1.100). Catalysed by 3-oxoacyl-[acyl-carrier protein] reductase: X808_18990.
  (3R)-3-Hydroxyacyl-[acyl-carrier protein] <=> trans-2,3-Dehydroacyl-[acyl-carrier protein]. (3R)-3-Hydroxyacyl-[acyl-carrier protein] <=> trans-2,3-Dehydroacyl-[acyl-carrier protein] + H2O (R10208, EC 4.2.1.59). Catalysed by 3-hydroxyacyl-[acyl-carrier protein] dehydratase / trans-2-decenoyl-[acyl-carrier protein] isomerase: X808_19730; 3-hydroxyacyl-[acyl-carrier-protein] dehydratase: X808_8230.
  UDP-N-acetylmuramoyl-L-alanine <=> UDP-N-acetylmuramoyl-L-alanyl-D-glutamate. ATP + UDP-N-acetylmuramoyl-L-alanine + D-Glutamate <=> ADP + Orthophosphate + UDP-N-acetylmuramoyl-L-alanyl-D-glutamate (R02783, EC 6.3.2.9). Catalysed by UDP-N-acetylmuramoylalanine--D-glutamate ligase: X808_17460.
  UDP-N-acetylmuramoyl-L-alanyl-gamma-D-glutamyl-L-lysine <=> UDPMurNAc(oyl-L-Ala-D-gamma-Glu-L-Lys-D-Ala-D-Ala). ATP + UDP-N-acetylmuramoyl-L-alanyl-gamma-D-glutamyl-L-lysine + D-Alanyl-D-alanine <=> ADP + Orthophosphate + UDPMurNAc(oyl-L-Ala-D-gamma-Glu-L-Lys-D-Ala-D-Ala) (R04573, EC 6.3.2.10). Catalysed by UDP-N-acetylmuramoyl-tripeptide--D-alanyl-D-alanine ligase: X808_17440.
  UDPMurNAc(oyl-L-Ala-D-gamma-Glu-L-Lys-D-Ala-D-Ala) <=> MurAc(oyl-L-Ala-D-gamma-Glu-L-Lys-D-Ala-D-Ala)-diphospho-undecaprenol. UDPMurNAc(oyl-L-Ala-D-gamma-Glu-L-Lys-D-Ala-D-Ala) + di-trans,poly-cis-Undecaprenyl phosphate <=> UMP + MurAc(oyl-L-Ala-D-gamma-Glu-L-Lys-D-Ala-D-Ala)-diphospho-undecaprenol (R05629, EC 2.7.8.13). Catalysed by phospho-N-acetylmuramoyl-pentapeptide-transferase: X808_17450.
  MurAc(oyl-L-Ala-D-gamma-Glu-L-Lys-D-Ala-D-Ala)-diphospho-undecaprenol <=> Undecaprenyl-diphospho-N-acetylmuramoyl-(N-acetylglucosamine)-L-alanyl-gamma-D-glutamyl-L-lysyl-D-alanyl-D-alanine. MurAc(oyl-L-Ala-D-gamma-Glu-L-Lys-D-Ala-D-Ala)-diphospho-undecaprenol + UDP-N-acetyl-alpha-D-glucosamine <=> Undecaprenyl-diphospho-N-acetylmuramoyl-(N-acetylglucosamine)-L-alanyl-gamma-D-glutamyl-L-lysyl-D-alanyl-D-alanine + UDP (R05662, EC 2.4.1.227). Catalysed by UDP-N-acetylglucosamine--N-acetylmuramyl-(pentapeptide) pyrophosphoryl-undecaprenol N-acetylglucosamine transferase: X808_17480.
  XTP <=> Xanthosine 5'-phosphate. XTP + H2O <=> Xanthosine 5'-phosphate + Diphosphate (R02720, EC 3.6.1.66). Catalysed by XTP/dITP diphosphohydrolase: X808_11920.
  Pantetheine <=> Pantetheine 4'-phosphate. ATP + Pantetheine <=> ADP + Pantetheine 4'-phosphate (R02971, EC 2.7.1.33). Catalysed by type I pantothenate kinase: X808_19970.
  UDP-N-acetylmuramoyl-L-alanine <=> UDP-N-acetylmuramate. ATP + UDP-N-acetylmuramate + L-Alanine <=> ADP + Orthophosphate + UDP-N-acetylmuramoyl-L-alanine (R03193, EC 6.3.2.8). Catalysed by UDP-N-acetylmuramate--alanine ligase: X808_17490.
  O-Acetyl-L-homoserine <=> L-Cystathionine. O-Acetyl-L-homoserine + L-Cysteine <=> L-Cystathionine + Acetate (R03217, EC 2.5.1.48). Catalysed by cystathionine gamma-synthase: X808_10460.
  3-Hydroxyphenylacetate <=> 3,4-Dihydroxyphenylacetate. 3-Hydroxyphenylacetate + Oxygen + NADH + H+ <=> 3,4-Dihydroxyphenylacetate + NAD+ + H2O (R03299, EC 1.14.14.9). Catalysed by flavin reductase (NADH): X808_16120.
  2',3'-Cyclic AMP <=> 3'-AMP. 2',3'-Cyclic AMP + H2O <=> 3'-AMP (R03537, EC 3.1.4.16). Catalysed by 2',3'-cyclic-nucleotide 2'-phosphodiesterase / 3'-nucleotidase: X808_10440, X808_20300.
  3'-AMP <=> Adenosine. 3'-AMP + H2O <=> Adenosine + Orthophosphate (R01562, EC 3.1.3.6). Catalysed by 2',3'-cyclic-nucleotide 2'-phosphodiesterase / 3'-nucleotidase: X808_10440, X808_20300; 5'/3'-nucleotidase: X808_18290.
  2',3'-Cyclic UMP <=> 3'-UMP. 2',3'-Cyclic UMP + H2O <=> 3'-UMP (R03538, EC 3.1.4.16). Catalysed by 2',3'-cyclic-nucleotide 2'-phosphodiesterase / 3'-nucleotidase: X808_10440, X808_20300.
  3'-UMP <=> Uridine. 3'-UMP + H2O <=> Uridine + Orthophosphate (R01877, EC 3.1.3.6). Catalysed by 2',3'-cyclic-nucleotide 2'-phosphodiesterase / 3'-nucleotidase: X808_10440, X808_20300; 5'/3'-nucleotidase: X808_18290.
  Carbamate <=> Carbamoyl phosphate. ATP + Carbamate <=> ADP + Carbamoyl phosphate (R01395, EC 2.7.2.2). Catalysed by carbamate kinase: X808_13000.
  Hydrogen selenide <=> Selenophosphoric acid. ATP + Hydrogen selenide + H2O <=> AMP + Selenophosphoric acid + Orthophosphate (R03595, EC 2.7.9.3). Catalysed by selenide, water dikinase: X808_6650.
  Selenophosphoric acid <=> L-Selenocysteinyl-tRNA(Sec). L-Seryl-tRNA(Sec) + Selenophosphoric acid <=> L-Selenocysteinyl-tRNA(Sec) + Orthophosphate (R08219, EC 2.9.1.1). Catalysed by L-seryl-tRNA(Ser) seleniumtransferase: X808_20930.
  Glutaminyl-tRNA <=> L-Glutamine. ATP + L-Glutamine + tRNA(Gln) <=> AMP + Diphosphate + Glutaminyl-tRNA (R03652, EC 6.1.1.18). Catalysed by glutaminyl-tRNA synthetase: X808_11110.
  Phylloquinone <=> Phylloquinol. Phylloquinone + NADH + H+ <=> Phylloquinol + NAD+ (R03816, EC 1.6.5.2). Catalysed by NAD(P)H dehydrogenase (quinone): X808_2210.
  2',3'-Cyclic CMP <=> 3'-CMP. 2',3'-Cyclic CMP + H2O <=> 3'-CMP (R03929, EC 3.1.4.16). Catalysed by 2',3'-cyclic-nucleotide 2'-phosphodiesterase / 3'-nucleotidase: X808_10440, X808_20300.
  3'-CMP <=> Cytidine. 3'-CMP + H2O <=> Cytidine + Orthophosphate (R02370, EC 3.1.3.6). Catalysed by 2',3'-cyclic-nucleotide 2'-phosphodiesterase / 3'-nucleotidase: X808_10440, X808_20300; 5'/3'-nucleotidase: X808_18290.
  L-Selenocysteine <=> L-Selenocystathionine. O-Phosphorylhomoserine + L-Selenocysteine <=> L-Selenocystathionine + Orthophosphate (R04944, EC 2.5.1.48). Catalysed by cystathionine gamma-synthase: X808_10460.
  L-Selenocystathionine <=> Selenohomocysteine. L-Selenocystathionine + H2O <=> Selenohomocysteine + Ammonia + Pyruvate (R04941, EC 4.4.1.13). Catalysed by cysteine-S-conjugate beta-lyase: X808_14280.
  Selenohomocysteine <=> L-Selenomethionine. Selenohomocysteine + 5-Methyltetrahydropteroyltri-L-glutamate <=> L-Selenomethionine + Tetrahydropteroyltri-L-glutamate (R09365, EC 2.1.1.14). Catalysed by 5-methyltetrahydropteroyltriglutamate--homocysteine methyltransferase: X808_5330.
  L-Selenomethionine <=> Selenomethionyl-tRNA(Met). ATP + L-Selenomethionine + tRNA(Met) <=> AMP + Diphosphate + Selenomethionyl-tRNA(Met) (R04773, EC 6.1.1.10). Catalysed by methionyl-tRNA synthetase: X808_7450.
  L-Selenocysteine <=> L-Selenocystathionine. O-Succinyl-L-homoserine + L-Selenocysteine <=> L-Selenocystathionine + Succinate (R04946, EC 2.5.1.48). Catalysed by cystathionine gamma-synthase: X808_10460.
  2',3'-Cyclic GMP <=> Guanosine 3'-phosphate. 2',3'-Cyclic GMP + H2O <=> Guanosine 3'-phosphate (R05135, EC 3.1.4.16). Catalysed by 2',3'-cyclic-nucleotide 2'-phosphodiesterase / 3'-nucleotidase: X808_10440, X808_20300.
  Guanosine 3'-phosphate <=> Guanosine. Guanosine 3'-phosphate + H2O <=> Guanosine + Orthophosphate (R02148, EC 3.1.3.6). Catalysed by 2',3'-cyclic-nucleotide 2'-phosphodiesterase / 3'-nucleotidase: X808_10440, X808_20300; 5'/3'-nucleotidase: X808_18290.
  trans-3-Chloroallyl aldehyde <=> trans-3-Chloro-2-propene-1-ol. trans-3-Chloro-2-propene-1-ol + NAD+ <=> trans-3-Chloroallyl aldehyde + NADH + H+ (R05233, EC 1.1.1.1). Catalysed by S-(hydroxymethyl)glutathione dehydrogenase / alcohol dehydrogenase: X808_18620; acetaldehyde dehydrogenase / alcohol dehydrogenase: X808_15080.
  cis-3-Chloroallyl aldehyde <=> cis-3-Chloro-2-propene-1-ol. cis-3-Chloro-2-propene-1-ol + NAD+ <=> cis-3-Chloroallyl aldehyde + NADH + H+ (R05234, EC 1.1.1.1). Catalysed by S-(hydroxymethyl)glutathione dehydrogenase / alcohol dehydrogenase: X808_18620; acetaldehyde dehydrogenase / alcohol dehydrogenase: X808_15080.
  FADH2 <=> FAD. FADH2 + NAD+ <=> FAD + NADH + H+ (R09748, EC 1.5.1.36). Catalysed by flavin reductase (NADH): X808_16120.
  Reduced riboflavin <=> Riboflavin. Reduced riboflavin + NAD+ <=> Riboflavin + NADH + H+ (R09750, EC 1.5.1.36). Catalysed by flavin reductase (NADH): X808_16120.
  1D-chiro-Inositol <=> 1-Keto-D-chiro-inositol. 1D-chiro-Inositol + NAD+ <=> 1-Keto-D-chiro-inositol + NADH + H+ (R09951, EC 1.1.1.369). Catalysed by myo-inositol 2-dehydrogenase / D-chiro-inositol 1-dehydrogenase: X808_1640.
  L-Allothreonine <=> L-2-Amino-3-oxobutanoic acid. L-Allothreonine + NADP+ <=> L-2-Amino-3-oxobutanoic acid + NADPH + H+ (R10851, EC 1.1.1.381). Catalysed by 3-hydroxy acid dehydrogenase / malonic semialdehyde reductase: X808_12290.
  (S)-2-Aminobutanoate <=> 2-Oxobutanoate. (S)-2-Aminobutanoate + 2-Oxoglutarate <=> 2-Oxobutanoate + L-Glutamate (R10991, EC 2.6.1.42). Catalysed by branched-chain amino acid aminotransferase: X808_5940.
  (S)-2-Aminobutanoate <=> gamma-L-Glutamyl-L-2-aminobutyrate. ATP + L-Glutamate + (S)-2-Aminobutanoate <=> ADP + Orthophosphate + gamma-L-Glutamyl-L-2-aminobutyrate (R10993, EC 6.3.2.2). Catalysed by glutamate---cysteine ligase: X808_18210.
  H. pylori KDO2-lipid IVA <=> Stearoyl-KDO2-lipid IVA. Octadecanoyl-[acyl-carrier protein] + H. pylori KDO2-lipid IVA <=> Stearoyl-KDO2-lipid IVA + Acyl-carrier protein (R12193, EC 2.3.1.-). Catalysed by Kdo2-lipid IVA lauroyltransferase/acyltransferase: X808_7350.
  Acyl-[acyl-carrier protein] <=> Acyl phosphate. Acyl-[acyl-carrier protein] + Orthophosphate <=> Acyl phosphate + Acyl-carrier protein (R12240, EC 2.3.1.274). Catalysed by phosphate acyltransferase: X808_2600.
  Acyl-[acyl-carrier protein] + Malonyl-[acyl-carrier protein] <=> 3-Oxoacyl-[acyl-carrier protein] + CO2 + Acyl-carrier protein (R02768, EC 2.3.1.41). Catalysed by 3-oxoacyl-[acyl-carrier-protein] synthase I: X808_5550.

Other genes on the map:
  X808_40: F0F1-type ATP synthase, alpha subunit [K02108]
  X808_60: ATP synthase subunit b [K02109]
  X808_50: ATP synthase subunit c [K02110]
  X808_80: ATP synthase subunit alpha [K02111; EC 7.1.2.2, 7.2.2.1]
  X808_100: ATP synthase subunit beta [K02112; EC 7.1.2.2, 7.2.2.1]
  X808_70: ATP synthase subunit delta [K02113]
  X808_110: ATP synthase epsilon chain [K02114]
  X808_90: ATP synthase gamma chain [K02115]
  X808_20770: L-fucose mutarotase [K02431; EC 5.1.3.29]
  X808_3590: Glucosamine-6-phosphate deaminase [K02564; EC 3.5.99.6]
  X808_18140: Lipopolysaccharide heptosyltransferase 1 [K02841; EC 2.4.99.23]
  X808_18150: Lipopolysaccharide heptosyltransferase II [K02843; EC 2.4.99.24]
  X808_3080: hypothetical protein [K02847; EC 2.4.99.26]
  X808_2340: reductase [K03532]
  X808_2360: TorA chaperone [K03533]
  X808_17410: Penicillin-binding protein 3 [K03587; EC 3.4.16.4]
  X808_12120: Monofunctional biosynthetic peptidoglycan transglycosylase [K03814; EC 2.4.99.28]
  X808_6490: NADH dehydrogenase [K03885; EC 1.6.5.9]
  X808_18710: Penicillin-binding protein 1B [K05365; EC 2.4.99.28, 3.4.16.4]
  X808_6150: Penicillin-binding protein 1A [K05366; EC 2.4.99.28, 3.4.16.4]
  X808_480: Penicillin-binding protein 2 [K05515; EC 3.4.16.4]
  X808_510: D-alanyl-D-alanine carboxypeptidase dacA [K07258; EC 3.4.16.4]
  X808_7420: D-alanyl-D-alanine carboxypeptidase dacB [K07259; EC 3.4.16.4, 3.4.21.-]
  X808_10720: Cytochrome c-type protein TorY [K07821]

Name of this pathway: Metabolic pathways - Mannheimia varigena USDA-ARS-USMARC-1296
KEGG pathway mvi01100

Modules complete in this genome:
  Valine/isoleucine biosynthesis, pyruvate => valine / 2-oxobutanoate => isoleucine (M00019)
  Serine biosynthesis, glycerate-3P => serine (M00020)
  Cysteine biosynthesis, serine => cysteine (M00021)
  Shikimate pathway, phosphoenolpyruvate + erythrose-4P => chorismate (M00022)
  Tryptophan biosynthesis, chorismate => tryptophan (M00023)
  Tetrahydrofolate biosynthesis, GTP => THF (M00126)
  Fumarate reductase, prokaryotes (M00150)
  Histidine biosynthesis, PRPP => histidine (M00026)
  Ornithine biosynthesis, glutamate => ornithine (M00028)
  De novo purine biosynthesis, PRPP + glutamine => IMP (M00048)
  Adenine ribonucleotide biosynthesis, IMP => ADP,ATP (M00049)
  Guanine ribonucleotide biosynthesis, IMP => GDP,GTP (M00050)
  Pyrimidine ribonucleotide biosynthesis, UMP => UDP/UTP,CDP/CTP (M00052)
  Deoxyribonucleotide biosynthesis, ADP/GDP/CDP/UDP => dATP/dGTP/dCTP/dUTP (M00053)
  beta-Oxidation, acyl-CoA synthesis (M00086)
  KDO2-lipid A biosynthesis, Raetz pathway, LpxL-LpxM type (M00060)
  Glucuronate degradation, glucuronate => pyruvate + glyceraldehyde-3P (M00061)
  CMP-KDO biosynthesis, ribulose-5P => CMP-KDO (M00063)
  ADP-LDmanHep biosynthesis, sedoheptulose-7P => ADP-LDmanHep (M00064)
  Citrate cycle, first carbon oxidation, oxaloacetate => 2-oxoglutarate (M00010)
  Citrate cycle, second carbon oxidation, 2-oxoglutarate => oxaloacetate (M00011)
  Glycolysis, core module involving three-carbon compounds (M00002)
  Gluconeogenesis, oxaloacetate => fructose-6P (M00003)
  Pentose phosphate pathway (Pentose phosphate cycle) (M00004)
  PRPP biosynthesis, ribose-5P => PRPP (M00005)
  Pentose phosphate pathway, oxidative phase, glucose-6P => ribulose-5P (M00006)
  Menaquinone biosynthesis, chorismate (+ polyprenyl-PP) => menaquinol (M00116)
  Ubiquinone biosynthesis, prokaryotes, chorismate (+ polyprenyl-PP) => ubiquinol (M00117)
  Pentose phosphate pathway, non-oxidative phase, fructose-6P => ribose-5P (M00007)
  Citrate cycle (TCA cycle, Krebs cycle) (M00009)
  Proline biosynthesis, glutamate => proline (M00015)
  Lysine biosynthesis, succinyl-DAP pathway, aspartate => lysine (M00016)
  Methionine biosynthesis, aspartate => homoserine => methionine (M00017)
  Threonine biosynthesis, aspartate => homoserine => threonine (M00018)
  Coenzyme A biosynthesis, pantothenate => CoA (M00120)
  Heme biosynthesis, plants and bacteria, glutamate => heme (M00121)
  Ascorbate degradation, ascorbate => D-xylulose-5P (M00550)
  Galactose degradation, Leloir pathway, galactose => alpha-D-glucose-1P (M00632)
  UDP-Gal biosynthesis, Gal => UDP-Gal (M00554)
  Isoleucine biosynthesis, threonine => 2-oxobutanoate => isoleucine (M00570)
  F-type ATPase, prokaryotes and chloroplasts (M00157)
  Phosphate acetyltransferase-acetate kinase pathway, acetyl-CoA => acetate (M00579)
  Leucine biosynthesis, 2-oxoisovalerate => 2-oxoisocaproate (M00432)
  Fatty acid biosynthesis, initiation (M00082)
  Fatty acid biosynthesis, elongation (M00083)
  CAM (Crassulacean acid metabolism), dark (M00168)
  Pyruvate oxidation, pyruvate => acetyl-CoA (M00307)
  Phosphatidylethanolamine (PE) biosynthesis, PA => PS => PE (M00093)
  Arginine biosynthesis, ornithine => arginine (M00844)
  Siroheme biosynthesis, glutamyl-tRNA => siroheme (M00846)
  dTDP-L-Rha biosynthesis, Glc-1P => dTDP-L-Rha (M00793)
  Glycogen biosynthesis, glucose-1P => glycogen/starch (M00854)
  Lipoic acid biosynthesis, plants and bacteria, octanoyl-ACP => dihydrolipoyl-E2/H (M00881)
  Molybdenum cofactor biosynthesis, GTP => molybdenum cofactor (M00880)
  Pyrimidine deoxyribonucleotide biosynthesis, UDP => dTTP (M00938)
  CMP-Neu5Ac biosynthesis, bacteria, UDP-GlcNAc => CMP-Neu5Ac (M00922)
  UDP-GlcNAc biosynthesis, prokaryotes, Fru-6P => UDP-GlcNAc (M00909)
  Thiamine salvage pathway, HMP/HET => TMP (M00899)
  UDP-MurNAc biosynthesis, Fru-6P => UDP-MurNAc (M00995)
  PreQ1 biosynthesis, GTP => 7-Aminomethyl-7-deazaguanine (M00988)
  dTDP-D-Fuc4NAc biosynthesis, Glc-1P => dTDP-D-Fuc4NAc (M01025)

Related pathways:
  Glycolysis / Gluconeogenesis; Citrate cycle (TCA cycle); Pentose phosphate pathway; Pentose and glucuronate interconversions; Fructose and mannose metabolism; Galactose metabolism; Ascorbate and aldarate metabolism; Fatty acid biosynthesis; Fatty acid degradation; Ubiquinone and other terpenoid-quinone biosynthesis; Oxidative phosphorylation; Arginine biosynthesis; Purine metabolism; Pyrimidine metabolism; Alanine, aspartate and glutamate metabolism; Glycine, serine and threonine metabolism; Monobactam biosynthesis; Cysteine and methionine metabolism; Valine, leucine and isoleucine degradation; Valine, leucine and isoleucine biosynthesis; Lysine biosynthesis; Lysine degradation; Arginine and proline metabolism; Carbapenem biosynthesis; Histidine metabolism; Tyrosine metabolism; Phenylalanine metabolism; Benzoate degradation; Tryptophan metabolism; Phenylalanine, tyrosine and tryptophan biosynthesis; Novobiocin biosynthesis; Phenazine biosynthesis; beta-Alanine metabolism; Taurine and hypotaurine metabolism; Selenocompound metabolism; Cyanoamino acid metabolism; D-Amino acid metabolism; Glutathione metabolism; Starch and sucrose metabolism; Other glycan degradation; Amino sugar and nucleotide sugar metabolism; Streptomycin biosynthesis; Polyketide sugar unit biosynthesis; Acarbose and validamycin biosynthesis; Lipopolysaccharide biosynthesis; O-Antigen nucleotide sugar biosynthesis; O-Antigen repeat unit biosynthesis; Exopolysaccharide biosynthesis; Peptidoglycan biosynthesis; Teichoic acid biosynthesis; Glycerolipid metabolism; Inositol phosphate metabolism; Glycerophospholipid metabolism; Pyruvate metabolism; Chloroalkane and chloroalkene degradation; Naphthalene degradation; Aminobenzoate degradation; Glyoxylate and dicarboxylate metabolism; Propanoate metabolism; Butanoate metabolism; C5-Branched dibasic acid metabolism; One carbon pool by folate; Methane metabolism; Carbon fixation by Calvin cycle; Other carbon fixation pathways; Thiamine metabolism; Riboflavin metabolism; Vitamin B6 metabolism; Nicotinate and nicotinamide metabolism; Pantothenate and CoA biosynthesis; Biotin metabolism; Lipoic acid metabolism; Folate biosynthesis; Porphyrin metabolism; Terpenoid backbone biosynthesis; Nitrogen metabolism; Sulfur metabolism; Biosynthesis of various plant secondary metabolites
